AGORA2 Staphylococcus aureus subsp aureus USA300 TCH1516: Drug metabolism
Organism: Staphylococcus aureus subsp aureus USA300 TCH1516
7 reactions and 4 genes.

1. 5-aminosalicylic acid acetylation
   5-Aminosalicylic Acid (Mesalamine) [extracellular space] + Acetyl-CoA [cytosol] => N-Acetyl-5-Aminosalicylic Acid [extracellular space] + CoA [cytosol]
   Genes: 451516.9.2808_49.peg

2. Glycerone Phosphate Phosphohydrolase (Fostamatinib)
   O2 [extracellular space] + R788 (Fostamatinib) [extracellular space] => CO2 [extracellular space] + H+ [cytosol] + phosphate [cytosol] + R406 [extracellular space]
   Genes: 451516.9.2735.peg

3. Chloramphenicol Microbiota nitroreduction
   Chloramphenicol + H+ + NADPH <=> H2O + NADP+ + Nitrosochloramphenicol  (cytosol)
   Genes: 451516.9.2626.peg

4. Clonazepam Microbiota nitroreduction
   Clonazepam + 3 H+ + 3 NADPH <=> 7-Aminoclonazepam + 2 H2O + 3 NADP+  (cytosol)
   Genes: 451516.9.2626.peg

5. Cytidine Deaminase (Gemcitabine)
   Gemcitabine + H2O + H+ => 2,2-Difluorodeoxyuridine + Ammonium  (cytosol)
   Genes: 451516.9.1659.peg

6. 5-aminosalicylic acid acetylation
   Acetyl-CoA [cytosol] + Isoniazid [extracellular space] <=> N-Acetylisoniazid [extracellular space] + CoA [cytosol]
   Genes: 451516.9.2808_49.peg

7. Nitrazepam Microbiota nitroreduction
   3 H+ + 3 NADPH + Nitrazepam, Benzalin, Neozepam <=> 7-Amino Nitrozepam + 2 H2O + 3 NADP+  (cytosol)
   Genes: 451516.9.2626.peg

Genes: 451516.9.2808_49.peg, 451516.9.2735.peg, 451516.9.2626.peg, 451516.9.1659.peg